L-threonine degradation I in an organism or community that the file does not name
Subsystem of GCA_010669225.1 (dienerlab/2026_strain_course), a genome-scale metabolic model of an organism or community that the file does not name. It holds 4 reactions and 3 genes.

- L-Serine -> Pyruvate + NH3 in the cytosol. L-serine ammonia-lyase (EC 4.3.1.19), encoded by CP048627_1_2102 and CP048627_1_2103. KEGG R00220, R00223; MetaNetX MNXR104339.
- L-Threonine -> NH3 + 2-Oxobutyrate in the cytosol. L-threonine ammonia-lyase (2-oxobutanoate-forming) (EC 4.3.1.19), encoded by CP048627_1_131. KEGG R00996; MetaNetX MNXR104714.
- CoA + 2-Oxobutyrate -> Formate + Propionyl-CoA in the cytosol. propanoyl-CoA:formate C-propanoyltransferase (EC 2.3.1.54), no gene assigned. KEGG R06987; MetaNetX MNXR102135.
- H2O + 2-iminiopropanoate -> Pyruvate + NH3 in the cytosol. 2-iminopropanoate deaminase (EC 3.5.99.10), no gene assigned.